De Novo Triacylglycerol Biosynthesis TG(18:0/20:5(5Z,8Z,11Z,14Z,17Z)/20:5(5Z,8Z,11Z,14Z,17Z)) (SMP0086117, PW087136)

Organism: Caenorhabditis elegans
Category: Metabolite Pathway / Metabolic

Description
A triglyceride (TG, triacylglycerol, TAG, or triacylglyceride) is an ester derived from glycerol and three fatty acids. Triglycerides are the main constituents of body fat in humans and other animals, as well as vegetable fat (Wikipedia). De novo biosynthesis of triglycerides is also known as the phosphatidic acid pathway. All membrane-localized enzymes are coloured dark green in the image. First, dihydroxyacetone phosphate (or glycerone phosphate) from glycolysis is used by the cytoplasmic enzyme glycerol-3-phosphate dehydrogenase [NAD(+)] to synthesize sn-glycerol 3-phosphate. Second, the mitochondrial outer membrane enzyme glycerol-3-phosphate acyltransferase esterifies an acyl-group to the sn-1 position of sn-glycerol 3-phosphate to form 1-acyl-sn-glycerol 3-phosphate (lysophosphatidic acid or LPA). The next three steps are localized to the endoplasmic reticulum membrane. The enzyme 1-acyl-sn-glycerol-3-phosphate acyltransferase converts LPA into phosphatidic acid (1,2-diacyl-sn-glycerol 3-phosphate) by esterifying an acyl-group to the sn-2 position of the glycerol backbone. Next, phosphatidate phosphatase catalyzes the conversion of phosphatidic acid into diacylglycerol. Last, the enzyme diacylglycerol O-acyltransferase synthesizes triacylglycerol from diacylglycerol and a fatty acyl-CoA.

Reactions and transport
1. NADH + Dihydroxyacetone phosphate + Hydrogen Ion => NAD + Glycerol 3-phosphate; enzyme: Glycerol-3-phosphate dehydrogenase [NAD(+)], cytoplasmic (gpdh-2)
2. Stearoyl-CoA + Glycerol 3-phosphate => Coenzyme A + LPA(18:0/0:0); enzyme: Probable glycerol-3-phosphate acyltransferase, mitochondrial (acl-6)
3. Transport: LPA(18:0/0:0) [Mitochondrial Outer Membrane] => LPA(18:0/0:0) [Endoplasmic Reticulum Membrane]
4. Eicosapentaenoyl-CoA + LPA(18:0/0:0) => Coenzyme A + PA(18:0/20:5(5Z,8Z,11Z,14Z,17Z)); enzyme: Putative 1-acyl-sn-glycerol-3-phosphate acyltransferase acl-1 (acl-1)
5. Water + PA(18:0/20:5(5Z,8Z,11Z,14Z,17Z)) => DG(18:0/20:5(5Z,8Z,11Z,14Z,17Z)/0:0) + Phosphate; enzyme: LiPIN (Mammalian lipodystrophy associated) homolog (lpin-1)
6. DG(18:0/20:5(5Z,8Z,11Z,14Z,17Z)/0:0) + Eicosapentaenoyl-CoA => TG(18:0/20:5(5Z,8Z,11Z,14Z,17Z)/20:5(5Z,8Z,11Z,14Z,17Z)) + Coenzyme A; enzyme: O-acyltransferase (mboa-2)

Linked pathways
Glycolysis via Dihydroxyacetone phosphate

Proteins
Probable glycerol-3-phosphate dehydrogenase 2 (gpdh-2, P34517); O-acyltransferase (mboa-2, Q9NCE1); LiPIN (Mammalian lipodystrophy associated) homolog (lpin-1, Q9XXT5); Putative 1-acyl-sn-glycerol-3-phosphate acyltransferase acl-1 (acl-1, Q93841); Probable glycerol-3-phosphate acyltransferase, mitochondrial (acl-6, Q22949)

Metabolites
Coenzyme A; DG(18:0/20:5(5Z,8Z,11Z,14Z,17Z)/0:0); Dihydroxyacetone phosphate; Eicosapentaenoyl-CoA; Glycerol 3-phosphate; Hydrogen Ion; LPA(18:0/0:0); NAD; NADH; PA(18:0/20:5(5Z,8Z,11Z,14Z,17Z)); Phosphate; Stearoyl-CoA; TG(18:0/20:5(5Z,8Z,11Z,14Z,17Z)/20:5(5Z,8Z,11Z,14Z,17Z)); Water

References
PMID 8944226, PMID 28978773, PMID 26121959, PMID 7906398, PMID 9851916, PMID 11171173